Glycerolipid metabolism in Helicobacter pylori (strain B8)
Subsystem of Path2Models BMID000000141404, a genome-scale metabolic model of Helicobacter pylori (strain B8). It holds 5 reactions and 6 genes.
The model assigns no subsystems; reactions are grouped by the KEGG pathway of their KEGG reaction, so a group may be only a fragment of its pathway. Arrows are two-way because the pipeline did not curate directions.

1. acyl-CoA:1-acyl-sn-glycerol-3-phosphate 2-O-acyltransferase, EC 2.3.1.51
   a 1,2-diacylglycerol-3-phosphate + CoA <=> 1-acyl-sn-glycerol 3-phosphate + acyl-CoA  (intracellular)
   Genes: HPB8_131 or MetaCyc_GJAE_129_MONOMER
   KEGG R02241

2. acyl-CoA:sn-glycerol-3-phosphate 1-O-acyltransferase, EC 2.3.1.15
   CoA + 1-acyl-sn-glycerol 3-phosphate <=> acyl-CoA + sn-glycerol 3-phosphate(2-)  (intracellular)
   Genes: HPB8_1366 or HPB8_20
   KEGG R00851

3. ATP:glycerol 3-phosphotransferase, EC 2.7.1.30
   H(+) + sn-glycerol 3-phosphate(2-) + ADP <=> ATP + alditol  (intracellular)
   KEGG R00847

4. ATP:1,2-diacylglycerol 3-phosphotransferase, EC 2.7.1.107
   H(+) + a 1,2-diacylglycerol-3-phosphate + ADP <=> ATP + 1,2-diacyl-sn-glycerol  (intracellular)
   Genes: HPB8_901 or MetaCyc_GJAE_922_MONOMER
   KEGG R02240

5. 1,2-diacyl-sn-glycerol 3-phosphate phosphohydrolase, EC 3.1.3.4, 3.1.3.81
   1,2-diacyl-sn-glycerol + phosphate <=> a 1,2-diacylglycerol-3-phosphate + H2O  (intracellular)
   Genes: HPB8_901
   KEGG R02239

Genes: HPB8_131, MetaCyc_GJAE_129_MONOMER, HPB8_1366, HPB8_20, HPB8_901, MetaCyc_GJAE_922_MONOMER